Oxidative Phosphorylation in an organism or community that the file does not name
Subsystem of NT5051 (franciscozorrilla/melanie_screen_GEMs), a genome-scale metabolic model of an organism or community that the file does not name. It holds 30 reactions and 28 genes.
The model file names no subsystems; reactions are grouped by the subsystem or pathway that their identifiers have in BiGG, VMH, KEGG or MetaCyc, so a group may be only a fragment of its pathway.

- ADP [cytosol] + Phosphate [cytosol] + 4 H+ [periplasm] → ATP [cytosol] + 3 H+ [cytosol] + H2O [cytosol]. ATP synthase (four protons for one ATP) (periplasm) (EC 3.6.3.14), encoded by NZ_JAHOKL010000010_1_1 or NZ_JAHOKL010000010_1_8 or (NZ_JAHOKL010000010_1_1 and NZ_JAHOKL010000010_1_2) or (NZ_JAHOKL010000010_1_1 and NZ_JAHOKL010000010_1_4 and NZ_JAHOKL010000010_1_8).
- ATP [cytosol] + H2O [cytosol] + Calcium [extracellular space] → ADP [cytosol] + Calcium [cytosol] + H+ [cytosol] + Phosphate [cytosol]. Calcium transport via ABC system (EC 3.6.3.8), encoded by NZ_JAHOKL010000003_1_109.
- 2 H+ [cytosol] + 0.5 O2 [cytosol] + Ubiquinol-8 [cytosol] → H2O [cytosol] + Ubiquinone-8 [cytosol] + 2 H+ [extracellular space]. Cytochrome oxidase bd (ubiquinol-8: 2 protons), encoded by NZ_JAHOKL010000004_1_19 or (NZ_JAHOKL010000004_1_18 and NZ_JAHOKL010000004_1_19).
- 2 H+ [cytosol] + 0.5 O2 [cytosol] + Ubiquinol-8 [cytosol] → H2O [cytosol] + Ubiquinone-8 [cytosol] + 2 H+ [periplasm]. Cytochrome oxidase bd (ubiquinol-8: 2 protons) (periplasm), encoded by NZ_JAHOKL010000004_1_18 or NZ_JAHOKL010000004_1_19 or (NZ_JAHOKL010000004_1_18 and NZ_JAHOKL010000004_1_19).
- Glycerol 3-phosphate + Ubiquinone-8 → Dihydroxyacetone phosphate + Ubiquinol-8 in the cytosol. Glycerol-3-phosphate dehydrogenase (ubiquinone-8), encoded by (NZ_JAHOKL010000002_1_159 and NZ_JAHOKL010000002_1_160) or (NZ_JAHOKL010000002_1_159 and NZ_JAHOKL010000002_1_161) or (NZ_JAHOKL010000002_1_159 and NZ_JAHOKL010000002_1_160 and NZ_JAHOKL010000002_1_161).
- Ubiquinone-8 [cytosol] + D-Glucose [periplasm] + H2O [periplasm] → Ubiquinol-8 [cytosol] + D-Gluconate [periplasm] + H+ [periplasm]. Glucose dehydrogenase (ubiquinone-8 as acceptor) (periplasm), no gene assigned.
- 4 H+ [cytosol] + NADH [cytosol] + Ubiquinone-8 [cytosol] → NAD+ [cytosol] + Ubiquinol-8 [cytosol] + 3 H+ [extracellular space]. NADH dehydrogenase (ubiquinone-8 & 3 protons) (EC 1.6.5.3), encoded by NZ_JAHOKL010000005_1_103.
- 4 H+ [cytosol] + NADH [cytosol] + Ubiquinone-8 [cytosol] → NAD+ [cytosol] + Ubiquinol-8 [cytosol] + 3 H+ [periplasm]. NADH dehydrogenase (ubiquinone-8 & 3 protons) (periplasm) (EC 1.6.5.3), encoded by NZ_JAHOKL010000005_1_103 or (NZ_JAHOKL010000005_1_100 and NZ_JAHOKL010000005_1_103).
- H+ + NADH + Ubiquinone → NAD+ + Ubiquinol in the cytosol. NADH2r, encoded by NZ_JAHOKL010000005_1_103.
- H+ + NADH + Ubiquinone-8 → NAD+ + Ubiquinol-8 in the cytosol. NADH dehydrogenase (ubiquinone-8 ), encoded by NZ_JAHOKL010000003_1_106 or NZ_JAHOKL010000005_1_103 or NZ_JAHOKL010000005_1_95 or NZ_JAHOKL010000010_1_76.
- H+ + NADPH + Ubiquinone-8 → NADP+ + Ubiquinol-8 in the cytosol. NADPH Quinone Reductase (Ubiquinone-8), encoded by NZ_JAHOKL010000010_1_79.
- H+ + NADPH + Oxidized thioredoxin → NADP+ + Reduced thioredoxin in the cytosol. Thioredoxin reductase (NADPH) (EC 1.8.1.9), encoded by NZ_JAHOKL010000001_1_414 or NZ_JAHOKL010000002_1_383 or NZ_JAHOKL010000004_1_249 or NZ_JAHOKL010000004_1_250 or NZ_JAHOKL010000005_1_29 or (NZ_JAHOKL010000001_1_414 and NZ_JAHOKL010000004_1_250) or (NZ_JAHOKL010000001_1_414 and NZ_JAHOKL010000005_1_29).
- 2 H+ [cytosol] + 2 Ferricytochrome c [cytosol] + Ubiquinol [cytosol] → 2 H+ [extracellular space] + 2 Ferrocytochrome c C42H53FeN8O6S2 [cytosol] + Ubiquinone [cytosol]. CYO1a, no gene assigned.
- 0.5 O2 + 2 Ferrocytochrome c C42H53FeN8O6S2 → H2O + 2 Ferricytochrome c in the cytosol. CYO1b, no gene assigned.
- 2 H+ [cytosol] + Menaquinol 8 [cytosol] + 0.5 O2 [cytosol] → H2O [cytosol] + Menaquinone 8 [cytosol] + 2 H+ [periplasm]. Cytochrome oxidase bd (menaquinol-8: 2 protons) (periplasm), encoded by NZ_JAHOKL010000004_1_18 or NZ_JAHOKL010000004_1_19 or (NZ_JAHOKL010000004_1_18 and NZ_JAHOKL010000004_1_19).
- Glycerol 3-phosphate + Menaquinone 8 → Dihydroxyacetone phosphate + Menaquinol 8 in the cytosol. Glycerol-3-phosphate dehydrogenase (menaquinone-8), encoded by (NZ_JAHOKL010000002_1_159 and NZ_JAHOKL010000002_1_160) or (NZ_JAHOKL010000002_1_159 and NZ_JAHOKL010000002_1_161) or (NZ_JAHOKL010000002_1_159 and NZ_JAHOKL010000002_1_160 and NZ_JAHOKL010000002_1_161).
- H+ + Menaquinone 8 + NADH → Menaquinol 8 + NAD+ in the cytosol. NADH dehydrogenase (menaquinone-8 & 0 protons), encoded by NZ_JAHOKL010000003_1_106 or NZ_JAHOKL010000005_1_103 or NZ_JAHOKL010000010_1_76.
- 4 H+ [cytosol] + Menaquinone 8 [cytosol] + NADH [cytosol] → Menaquinol 8 [cytosol] + NAD+ [cytosol] + 3 H+ [periplasm]. NADH dehydrogenase (menaquinone-8 & 3 protons) (periplasm) (EC 1.6.5.3), encoded by NZ_JAHOKL010000005_1_103 or (NZ_JAHOKL010000005_1_101 and NZ_JAHOKL010000005_1_102 and NZ_JAHOKL010000005_1_104) or (NZ_JAHOKL010000005_1_101 and NZ_JAHOKL010000005_1_103 and NZ_JAHOKL010000005_1_104 and NZ_JAHOKL010000005_1_95 and NZ_JAHOKL010000005_1_96 and NZ_JAHOKL010000005_1_97 and NZ_JAHOKL010000005_1_99).
- 3 H+ [cytosol] + Menaquinone 8 [cytosol] + NADH [cytosol] → Menaquinol 8 [cytosol] + NAD+ [cytosol] + 2 H+ [extracellular space]. NADH dehydrogenase (menaquinone-8 & 2 protons) (EC 1.6.5.3), encoded by NZ_JAHOKL010000003_1_106 or NZ_JAHOKL010000005_1_103.
- H+ + Menaquinone 8 + NADPH → Menaquinol 8 + NADP+ in the cytosol. NADPH Quinone Reductase (Menaquinone-8), encoded by NZ_JAHOKL010000010_1_79.
- 0.5 O2 + Plastoquinol → H2O + Plastoquinone in the periplasm. Cytochrome oxidase bd (plastocianine-8  2 protons) (periplasm), no gene assigned.
- 4 H+ [cytosol] + NADPH [cytosol] + Plastoquinone [periplasm] → NADP+ [cytosol] + 3 H+ [periplasm] + Plastoquinol [periplasm]. NAD(P)H dehydrogenase (plastoquinone-8 & 3 protons) (periplasm), encoded by (NZ_JAHOKL010000005_1_104 and NZ_JAHOKL010000005_1_95 and NZ_JAHOKL010000005_1_98) or (NZ_JAHOKL010000005_1_103 and NZ_JAHOKL010000005_1_104 and NZ_JAHOKL010000005_1_95 and NZ_JAHOKL010000005_1_98) or (NZ_JAHOKL010000005_1_104 and NZ_JAHOKL010000005_1_95 and NZ_JAHOKL010000005_1_96 and NZ_JAHOKL010000005_1_98) or (NZ_JAHOKL010000005_1_103 and NZ_JAHOKL010000005_1_104 and NZ_JAHOKL010000005_1_95 and NZ_JAHOKL010000005_1_96 and NZ_JAHOKL010000005_1_98).
- 4 H+ [cytosol] + NADH [cytosol] + Plastoquinone [periplasm] → NAD+ [cytosol] + 3 H+ [periplasm] + Plastoquinol [periplasm]. NAD(P)H dehydrogenase (plastoquinone-8 & 3 protons) (periplasm), encoded by (NZ_JAHOKL010000005_1_104 and NZ_JAHOKL010000005_1_95 and NZ_JAHOKL010000005_1_98) or (NZ_JAHOKL010000005_1_103 and NZ_JAHOKL010000005_1_104 and NZ_JAHOKL010000005_1_95 and NZ_JAHOKL010000005_1_98) or (NZ_JAHOKL010000005_1_104 and NZ_JAHOKL010000005_1_95 and NZ_JAHOKL010000005_1_96 and NZ_JAHOKL010000005_1_98) or (NZ_JAHOKL010000005_1_103 and NZ_JAHOKL010000005_1_104 and NZ_JAHOKL010000005_1_95 and NZ_JAHOKL010000005_1_96 and NZ_JAHOKL010000005_1_98).
- 2-Demethylmenaquinol 8 [cytosol] + Dimethyl sulfoxide [extracellular space] → 2-Demethylmenaquinone 8 [cytosol] + Dimethyl sulfide [extracellular space] + H2O [extracellular space]. Dimethyl sulfoxide reductase (Demethylmenaquinol 8), no gene assigned.
- 2-Demethylmenaquinone 8 + Glycerol 3-phosphate → 2-Demethylmenaquinol 8 + Dihydroxyacetone phosphate in the cytosol. Glycerol-3-phosphate dehydrogenase (demethylmenaquinone-8) (EC 1.1.99.5), encoded by (NZ_JAHOKL010000002_1_159 and NZ_JAHOKL010000002_1_160) or (NZ_JAHOKL010000002_1_159 and NZ_JAHOKL010000002_1_161) or (NZ_JAHOKL010000002_1_159 and NZ_JAHOKL010000002_1_160 and NZ_JAHOKL010000002_1_161).
- 2-Demethylmenaquinol 8 [cytosol] + H+ [extracellular space] + Trimethylamine N-oxide [extracellular space] → 2-Demethylmenaquinone 8 [cytosol] + H2O [extracellular space] + Trimethylamine [extracellular space]. Trimethylamine N-oxide reductase (demethylmenaquinol 8), no gene assigned.
- 2-Demethylmenaquinone 8 [cytosol] + 4 H+ [cytosol] + NADH [cytosol] → 2-Demethylmenaquinol 8 [cytosol] + NAD+ [cytosol] + 3 H+ [periplasm]. NADH dehydrogenase (demethylmenaquinone-8 & 3 protons) (periplasm) (EC 1.6.5.3), encoded by NZ_JAHOKL010000005_1_103.
- 2-Demethylmenaquinone 8 [cytosol] + 3.8 H+ [cytosol] + NADH [cytosol] → 2-Demethylmenaquinol 8 [cytosol] + NAD+ [cytosol] + 2.8 H+ [extracellular space]. NADH dehydrogenase (demethylmenaquinone-8 & 2.8 protons) (EC 1.6.5.3), encoded by NZ_JAHOKL010000003_1_106 or NZ_JAHOKL010000005_1_103.
- 2-Demethylmenaquinone 8 + H+ + NADH → 2-Demethylmenaquinol 8 + NAD+ in the cytosol. NADH dehydrogenase (demethylmenaquinone-8 & 0 protons), encoded by NZ_JAHOKL010000003_1_106 or NZ_JAHOKL010000005_1_103 or NZ_JAHOKL010000010_1_76.
- 2-Demethylmenaquinone 8 + H+ + NADPH → 2-Demethylmenaquinol 8 + NADP+ in the cytosol. NADPH Quinone Reductase (2-Demethylmenaquinone-8), encoded by NZ_JAHOKL010000010_1_79.

Genes: NZ_JAHOKL010000010_1_1, NZ_JAHOKL010000010_1_8, NZ_JAHOKL010000010_1_2, NZ_JAHOKL010000010_1_4, NZ_JAHOKL010000003_1_109, NZ_JAHOKL010000004_1_19, NZ_JAHOKL010000004_1_18, NZ_JAHOKL010000002_1_159, NZ_JAHOKL010000002_1_160, NZ_JAHOKL010000002_1_161, NZ_JAHOKL010000003_1_106, NZ_JAHOKL010000005_1_103, NZ_JAHOKL010000010_1_76, NZ_JAHOKL010000005_1_100, NZ_JAHOKL010000005_1_101, NZ_JAHOKL010000005_1_102, NZ_JAHOKL010000005_1_104, NZ_JAHOKL010000005_1_95, NZ_JAHOKL010000005_1_96, NZ_JAHOKL010000005_1_97, NZ_JAHOKL010000005_1_99, NZ_JAHOKL010000010_1_79, NZ_JAHOKL010000005_1_98, NZ_JAHOKL010000001_1_414, NZ_JAHOKL010000002_1_383, NZ_JAHOKL010000004_1_249, NZ_JAHOKL010000004_1_250, NZ_JAHOKL010000005_1_29